# Metabolic pathways - Chitinophaga horti (part 1 of 7)
KEGG pathway chor01100
Organism: Chitinophaga horti (Prokaryotes > Bacteria > Bacteroidota > Chitinophaga)
Derived from the reference map by orthology, which does not show that the pathway is active here.
Only part of this genome's gene assignments is listed here.
Class: Pathway map

[Fatty acid biosynthesis, elongation (module M00083, complete in this genome)]
(1) Acetyl-[acyl-carrier protein] + Malonyl-[acyl-carrier protein] <=> Acetoacetyl-[acp]. Acetyl-[acyl-carrier protein] + Malonyl-[acyl-carrier protein] <=> Acetoacetyl-[acp] + CO2 + Acyl-carrier protein (R04355, EC 2.3.1.179, 2.3.1.41). Catalysed by 3-oxoacyl-[acyl-carrier-protein] synthase I: MKQ68_02045, MKQ68_02075, MKQ68_02100, MKQ68_17200; 3-oxoacyl-[acyl-carrier-protein] synthase II: fabF (MKQ68_04530), fabF (MKQ68_19370), fabF (MKQ68_24085).
(2) Acetoacetyl-[acp] <=> (3R)-3-Hydroxybutanoyl-[acyl-carrier protein]. (3R)-3-Hydroxybutanoyl-[acyl-carrier protein] + NADP+ <=> Acetoacetyl-[acp] + NADPH + H+ (R04533, EC 1.1.1.100). Catalysed by 3-oxoacyl-[acyl-carrier protein] reductase: fabG (MKQ68_02040), MKQ68_20775, fabG (MKQ68_22990).
(3) (3R)-3-Hydroxybutanoyl-[acyl-carrier protein] <=> But-2-enoyl-[acyl-carrier protein]. (3R)-3-Hydroxybutanoyl-[acyl-carrier protein] <=> But-2-enoyl-[acyl-carrier protein] + H2O (R04428, EC 4.2.1.59). Catalysed by 3-hydroxyacyl-[acyl-carrier-protein] dehydratase: MKQ68_02125; UDP-3-O-[3-hydroxymyristoyl] N-acetylglucosamine deacetylase / 3-hydroxyacyl-[acyl-carrier-protein] dehydratase: MKQ68_24780.
(4) But-2-enoyl-[acyl-carrier protein] <=> Butyryl-[acp]. Butyryl-[acp] + NAD+ <=> But-2-enoyl-[acyl-carrier protein] + NADH + H+ (R04429, EC 1.3.1.9). Catalysed by enoyl-[acyl-carrier protein] reductase I: MKQ68_00535; enoyl-[acyl-carrier protein] reductase II: MKQ68_18645. Alternatively: Butyryl-[acp] + NADP+ <=> But-2-enoyl-[acyl-carrier protein] + NADPH + H+ (R04430, EC 1.3.1.10). Catalysed by enoyl-[acyl-carrier protein] reductase I: MKQ68_00535.
(5) Butyryl-[acp] + Malonyl-[acyl-carrier protein] <=> 3-Oxohexanoyl-[acp]. Butyryl-[acp] + Malonyl-[acyl-carrier protein] <=> 3-Oxohexanoyl-[acp] + CO2 + Acyl-carrier protein (R04952, EC 2.3.1.179, 2.3.1.41). Catalysed by 3-oxoacyl-[acyl-carrier-protein] synthase I: MKQ68_02045, MKQ68_02075, MKQ68_02100, MKQ68_17200; 3-oxoacyl-[acyl-carrier-protein] synthase II: fabF.
(6) 3-Oxohexanoyl-[acp] <=> (3R)-3-Hydroxyhexanoyl-[acyl-carrier protein]. (3R)-3-Hydroxyhexanoyl-[acyl-carrier protein] + NADP+ <=> 3-Oxohexanoyl-[acp] + NADPH + H+ (R04953, EC 1.1.1.100). Catalysed by 3-oxoacyl-[acyl-carrier protein] reductase: fabG, MKQ68_20775.
(7) (3R)-3-Hydroxyhexanoyl-[acyl-carrier protein] <=> trans-Hex-2-enoyl-[acp]. (3R)-3-Hydroxyhexanoyl-[acyl-carrier protein] <=> trans-Hex-2-enoyl-[acp] + H2O (R04954, EC 4.2.1.59). Catalysed by 3-hydroxyacyl-[acyl-carrier-protein] dehydratase: MKQ68_02125; UDP-3-O-[3-hydroxymyristoyl] N-acetylglucosamine deacetylase / 3-hydroxyacyl-[acyl-carrier-protein] dehydratase: MKQ68_24780.
(8) trans-Hex-2-enoyl-[acp] <=> Hexanoyl-[acp]. Hexanoyl-[acp] + NAD+ <=> trans-Hex-2-enoyl-[acp] + NADH + H+ (R04955, EC 1.3.1.9). Catalysed by enoyl-[acyl-carrier protein] reductase I: MKQ68_00535; enoyl-[acyl-carrier protein] reductase II: MKQ68_18645. Alternatively: Hexanoyl-[acp] + NADP+ <=> trans-Hex-2-enoyl-[acp] + NADPH + H+ (R04956, EC 1.3.1.10). Catalysed by enoyl-[acyl-carrier protein] reductase I: MKQ68_00535.
(9) Hexanoyl-[acp] + Malonyl-[acyl-carrier protein] <=> 3-Oxooctanoyl-[acp]. Hexanoyl-[acp] + Malonyl-[acyl-carrier protein] <=> 3-Oxooctanoyl-[acp] + CO2 + Acyl-carrier protein (R04957, EC 2.3.1.179, 2.3.1.41). Catalysed by 3-oxoacyl-[acyl-carrier-protein] synthase I: MKQ68_02045, MKQ68_02075, MKQ68_02100, MKQ68_17200; 3-oxoacyl-[acyl-carrier-protein] synthase II: fabF.
(10) 3-Oxooctanoyl-[acp] <=> (3R)-3-Hydroxyoctanoyl-[acyl-carrier protein]. (3R)-3-Hydroxyoctanoyl-[acyl-carrier protein] + NADP+ <=> 3-Oxooctanoyl-[acp] + NADPH + H+ (R04536, EC 1.1.1.100). Catalysed by 3-oxoacyl-[acyl-carrier protein] reductase: fabG, MKQ68_20775.
(11) (3R)-3-Hydroxyoctanoyl-[acyl-carrier protein] <=> trans-Oct-2-enoyl-[acp]. (3R)-3-Hydroxyoctanoyl-[acyl-carrier protein] <=> trans-Oct-2-enoyl-[acp] + H2O (R04537, EC 4.2.1.59). Catalysed by 3-hydroxyacyl-[acyl-carrier-protein] dehydratase: MKQ68_02125; UDP-3-O-[3-hydroxymyristoyl] N-acetylglucosamine deacetylase / 3-hydroxyacyl-[acyl-carrier-protein] dehydratase: MKQ68_24780.
(12) trans-Oct-2-enoyl-[acp] <=> Octanoyl-[acp]. Octanoyl-[acp] + NAD+ <=> trans-Oct-2-enoyl-[acp] + NADH + H+ (R04958, EC 1.3.1.9). Catalysed by enoyl-[acyl-carrier protein] reductase I: MKQ68_00535; enoyl-[acyl-carrier protein] reductase II: MKQ68_18645. Alternatively: Octanoyl-[acp] + NADP+ <=> trans-Oct-2-enoyl-[acp] + NADPH + H+ (R04959, EC 1.3.1.10). Catalysed by enoyl-[acyl-carrier protein] reductase I: MKQ68_00535.
(13) Octanoyl-[acp] + Malonyl-[acyl-carrier protein] <=> 3-Oxodecanoyl-[acp]. Octanoyl-[acp] + Malonyl-[acyl-carrier protein] <=> 3-Oxodecanoyl-[acp] + CO2 + Acyl-carrier protein (R04960, EC 2.3.1.179, 2.3.1.41). Catalysed by 3-oxoacyl-[acyl-carrier-protein] synthase I: MKQ68_02045, MKQ68_02075, MKQ68_02100, MKQ68_17200; 3-oxoacyl-[acyl-carrier-protein] synthase II: fabF.
(14) 3-Oxodecanoyl-[acp] <=> (3R)-3-Hydroxydecanoyl-[acyl-carrier protein]. (3R)-3-Hydroxydecanoyl-[acyl-carrier protein] + NADP+ <=> 3-Oxodecanoyl-[acp] + NADPH (R04534, EC 1.1.1.100). Catalysed by 3-oxoacyl-[acyl-carrier protein] reductase: fabG, MKQ68_20775.
(15) (3R)-3-Hydroxydecanoyl-[acyl-carrier protein] <=> trans-Dec-2-enoyl-[acp]. (3R)-3-Hydroxydecanoyl-[acyl-carrier protein] <=> trans-Dec-2-enoyl-[acp] + H2O (R04535, EC 4.2.1.59). Catalysed by 3-hydroxyacyl-[acyl-carrier-protein] dehydratase: MKQ68_02125; UDP-3-O-[3-hydroxymyristoyl] N-acetylglucosamine deacetylase / 3-hydroxyacyl-[acyl-carrier-protein] dehydratase: MKQ68_24780.
(16) trans-Dec-2-enoyl-[acp] <=> Decanoyl-[acp]. Decanoyl-[acp] + NAD+ <=> trans-Dec-2-enoyl-[acp] + NADH + H+ (R04961, EC 1.3.1.9). Catalysed by enoyl-[acyl-carrier protein] reductase I: MKQ68_00535; enoyl-[acyl-carrier protein] reductase II: MKQ68_18645. Alternatively: Decanoyl-[acp] + NADP+ <=> trans-Dec-2-enoyl-[acp] + NADPH + H+ (R04962, EC 1.3.1.10). Catalysed by enoyl-[acyl-carrier protein] reductase I: MKQ68_00535.
(17) Decanoyl-[acp] + Malonyl-[acyl-carrier protein] <=> 3-Oxododecanoyl-[acp]. Decanoyl-[acp] + Malonyl-[acyl-carrier protein] <=> 3-Oxododecanoyl-[acp] + CO2 + Acyl-carrier protein (R04963, EC 2.3.1.179, 2.3.1.41). Catalysed by 3-oxoacyl-[acyl-carrier-protein] synthase I: MKQ68_02045, MKQ68_02075, MKQ68_02100, MKQ68_17200; 3-oxoacyl-[acyl-carrier-protein] synthase II: fabF.
(18) 3-Oxododecanoyl-[acp] <=> (3R)-3-Hydroxydodecanoyl-[acyl-carrier protein]. (3R)-3-Hydroxydodecanoyl-[acyl-carrier protein] + NADP+ <=> 3-Oxododecanoyl-[acp] + NADPH + H+ (R04964, EC 1.1.1.100). Catalysed by 3-oxoacyl-[acyl-carrier protein] reductase: fabG, MKQ68_20775.
(19) (3R)-3-Hydroxydodecanoyl-[acyl-carrier protein] <=> trans-Dodec-2-enoyl-[acp]. (3R)-3-Hydroxydodecanoyl-[acyl-carrier protein] <=> trans-Dodec-2-enoyl-[acp] + H2O (R04965, EC 4.2.1.59). Catalysed by 3-hydroxyacyl-[acyl-carrier-protein] dehydratase: MKQ68_02125; UDP-3-O-[3-hydroxymyristoyl] N-acetylglucosamine deacetylase / 3-hydroxyacyl-[acyl-carrier-protein] dehydratase: MKQ68_24780.
(20) trans-Dodec-2-enoyl-[acp] <=> Dodecanoyl-[acyl-carrier protein]. Dodecanoyl-[acyl-carrier protein] + NAD+ <=> trans-Dodec-2-enoyl-[acp] + NADH + H+ (R04724, EC 1.3.1.9). Catalysed by enoyl-[acyl-carrier protein] reductase I: MKQ68_00535; enoyl-[acyl-carrier protein] reductase II: MKQ68_18645. Alternatively: Dodecanoyl-[acyl-carrier protein] + NADP+ <=> trans-Dodec-2-enoyl-[acp] + NADPH + H+ (R04725, EC 1.3.1.10). Catalysed by enoyl-[acyl-carrier protein] reductase I: MKQ68_00535.
(21) Dodecanoyl-[acyl-carrier protein] + Malonyl-[acyl-carrier protein] <=> 3-Oxotetradecanoyl-[acp]. Dodecanoyl-[acyl-carrier protein] + Malonyl-[acyl-carrier protein] <=> 3-Oxotetradecanoyl-[acp] + CO2 + Acyl-carrier protein (R04726, EC 2.3.1.179, 2.3.1.41). Catalysed by 3-oxoacyl-[acyl-carrier-protein] synthase I: MKQ68_02045, MKQ68_02075, MKQ68_02100, MKQ68_17200; 3-oxoacyl-[acyl-carrier-protein] synthase II: fabF.
(22) 3-Oxotetradecanoyl-[acp] <=> (3R)-3-Hydroxytetradecanoyl-[acyl-carrier protein]. (3R)-3-Hydroxytetradecanoyl-[acyl-carrier protein] + NADP+ <=> 3-Oxotetradecanoyl-[acp] + NADPH + H+ (R04566, EC 1.1.1.100). Catalysed by 3-oxoacyl-[acyl-carrier protein] reductase: fabG, MKQ68_20775.
(23) (3R)-3-Hydroxytetradecanoyl-[acyl-carrier protein] <=> trans-Tetradec-2-enoyl-[acp]. (3R)-3-Hydroxytetradecanoyl-[acyl-carrier protein] <=> trans-Tetradec-2-enoyl-[acp] + H2O (R04568, EC 4.2.1.59). Catalysed by 3-hydroxyacyl-[acyl-carrier-protein] dehydratase: MKQ68_02125; UDP-3-O-[3-hydroxymyristoyl] N-acetylglucosamine deacetylase / 3-hydroxyacyl-[acyl-carrier-protein] dehydratase: MKQ68_24780.
(24) trans-Tetradec-2-enoyl-[acp] <=> Tetradecanoyl-[acp]. Tetradecanoyl-[acp] + NAD+ <=> trans-Tetradec-2-enoyl-[acp] + NADH + H+ (R04966, EC 1.3.1.9). Catalysed by enoyl-[acyl-carrier protein] reductase I: MKQ68_00535; enoyl-[acyl-carrier protein] reductase II: MKQ68_18645. Alternatively: Tetradecanoyl-[acp] + NADP+ <=> trans-Tetradec-2-enoyl-[acp] + NADPH + H+ (R04967, EC 1.3.1.10). Catalysed by enoyl-[acyl-carrier protein] reductase I: MKQ68_00535.
(25) Tetradecanoyl-[acp] + Malonyl-[acyl-carrier protein] <=> 3-Oxohexadecanoyl-[acp]. Tetradecanoyl-[acp] + Malonyl-[acyl-carrier protein] <=> 3-Oxohexadecanoyl-[acp] + CO2 + Acyl-carrier protein (R04968, EC 2.3.1.179, 2.3.1.41). Catalysed by 3-oxoacyl-[acyl-carrier-protein] synthase I: MKQ68_02045, MKQ68_02075, MKQ68_02100, MKQ68_17200; 3-oxoacyl-[acyl-carrier-protein] synthase II: fabF.
(26) 3-Oxohexadecanoyl-[acp] <=> (3R)-3-Hydroxypalmitoyl-[acyl-carrier protein]. (3R)-3-Hydroxypalmitoyl-[acyl-carrier protein] + NADP+ <=> 3-Oxohexadecanoyl-[acp] + NADPH + H+ (R04543, EC 1.1.1.100). Catalysed by 3-oxoacyl-[acyl-carrier protein] reductase: fabG, MKQ68_20775.
(27) (3R)-3-Hydroxypalmitoyl-[acyl-carrier protein] <=> trans-Hexadec-2-enoyl-[acp]. (3R)-3-Hydroxypalmitoyl-[acyl-carrier protein] <=> trans-Hexadec-2-enoyl-[acp] + H2O (R04544, EC 4.2.1.59). Catalysed by 3-hydroxyacyl-[acyl-carrier-protein] dehydratase: MKQ68_02125; UDP-3-O-[3-hydroxymyristoyl] N-acetylglucosamine deacetylase / 3-hydroxyacyl-[acyl-carrier-protein] dehydratase: MKQ68_24780.
(28) trans-Hexadec-2-enoyl-[acp] <=> Hexadecanoyl-[acp]. Hexadecanoyl-[acp] + NAD+ <=> trans-Hexadec-2-enoyl-[acp] + NADH + H+ (R04969, EC 1.3.1.9). Catalysed by enoyl-[acyl-carrier protein] reductase I: MKQ68_00535; enoyl-[acyl-carrier protein] reductase II: MKQ68_18645. Alternatively: Hexadecanoyl-[acp] + NADP+ <=> trans-Hexadec-2-enoyl-[acp] + NADPH + H+ (R04970, EC 1.3.1.10). Catalysed by enoyl-[acyl-carrier protein] reductase I: MKQ68_00535.

[Citrate cycle (TCA cycle, Krebs cycle) (module M00009, complete in this genome)]
(1) Acetyl-CoA + Oxaloacetate <=> Citrate. Citrate + CoA <=> Acetyl-CoA + H2O + Oxaloacetate (R00351, EC 2.3.3.1). Catalysed by citrate synthase: MKQ68_00395.
(2) Citrate <=> Isocitrate. Citrate <=> cis-Aconitate + H2O (R01325, EC 4.2.1.3). Catalysed by aconitate hydratase: MKQ68_15515. Then: Isocitrate <=> cis-Aconitate + H2O (R01900, EC 4.2.1.3). Catalysed by aconitate hydratase: MKQ68_15515. Alternatively: Citrate <=> Isocitrate (R01324, EC 4.2.1.3). Catalysed by aconitate hydratase: MKQ68_15515.
(3) Isocitrate <=> 2-Oxoglutarate. Isocitrate + NADP+ <=> Oxalosuccinate + NADPH + H+ (R01899, EC 1.1.1.42). Catalysed by isocitrate dehydrogenase: MKQ68_16190, icd (MKQ68_16195). Then: Oxalosuccinate <=> 2-Oxoglutarate + CO2 (R00268, EC 1.1.1.42). Catalysed by isocitrate dehydrogenase: MKQ68_16190, icd. Alternatively: Isocitrate + NADP+ <=> 2-Oxoglutarate + CO2 + NADPH + H+ (R00267, EC 1.1.1.42). Catalysed by isocitrate dehydrogenase: MKQ68_16190, icd.
(4) 2-Oxoglutarate + Enzyme N6-(lipoyl)lysine => [Dihydrolipoyllysine-residue succinyltransferase] S-succinyldihydrolipoyllysine. 2-Oxoglutarate + Thiamin diphosphate <=> 3-Carboxy-1-hydroxypropyl-ThPP + CO2 (R00621, EC 1.2.4.2). Catalysed by 2-oxoglutarate dehydrogenase E1 component: MKQ68_17175. Then: 3-Carboxy-1-hydroxypropyl-ThPP + Enzyme N6-(lipoyl)lysine <=> [Dihydrolipoyllysine-residue succinyltransferase] S-succinyldihydrolipoyllysine + Thiamin diphosphate (R03316, EC 1.2.4.2). Catalysed by 2-oxoglutarate dehydrogenase E1 component: MKQ68_17175. Alternatively: 2-Oxoglutarate + Enzyme N6-(lipoyl)lysine <=> [Dihydrolipoyllysine-residue succinyltransferase] S-succinyldihydrolipoyllysine + CO2 (R01700, EC 1.2.4.2). Catalysed by 2-oxoglutarate dehydrogenase E1 component: MKQ68_17175.
(5) [Dihydrolipoyllysine-residue succinyltransferase] S-succinyldihydrolipoyllysine => Succinyl-CoA + Enzyme N6-(dihydrolipoyl)lysine. Succinyl-CoA + Enzyme N6-(dihydrolipoyl)lysine <=> CoA + [Dihydrolipoyllysine-residue succinyltransferase] S-succinyldihydrolipoyllysine (R02570, EC 2.3.1.61). Catalysed by 2-oxoglutarate dehydrogenase E2 component (dihydrolipoamide succinyltransferase): MKQ68_14560, odhB (MKQ68_17170).
(6) Enzyme N6-(dihydrolipoyl)lysine <=> Enzyme N6-(lipoyl)lysine. Enzyme N6-(dihydrolipoyl)lysine + NAD+ <=> Enzyme N6-(lipoyl)lysine + NADH + H+ (R07618, EC 1.8.1.4). Catalysed by dihydrolipoyl dehydrogenase: lpdA (MKQ68_03855).
Alternative to steps 4-5: 2-Oxoglutarate <=> Succinyl-CoA. 2 Reduced ferredoxin + Succinyl-CoA + CO2 + 2 H+ <=> 2 Oxidized ferredoxin + 2-Oxoglutarate + CoA (R01197, EC 1.2.7.11, 1.2.7.3). Catalysed by 2-oxoglutarate/2-oxoacid ferredoxin oxidoreductase subunit alpha: MKQ68_19670; 2-oxoglutarate/2-oxoacid ferredoxin oxidoreductase subunit beta: MKQ68_20595.
(7) Succinyl-CoA <=> Succinate. ATP + Succinate + CoA <=> ADP + Orthophosphate + Succinyl-CoA (R00405, EC 6.2.1.5). Catalysed by succinyl-CoA synthetase alpha subunit: sucD (MKQ68_19405); succinyl-CoA synthetase beta subunit: sucC (MKQ68_16280). Alternatively: Succinyl-CoA + Acetate <=> Acetyl-CoA + Succinate (R10343, EC 2.8.3.18). Catalysed by succinyl-CoA:acetate CoA-transferase: MKQ68_09655.
(8) Succinate <=> Fumarate. Quinone + Succinate <=> Hydroquinone + Fumarate (R02164, EC 1.3.5.1). Catalysed by succinate dehydrogenase flavoprotein subunit: MKQ68_15925; succinate dehydrogenase iron-sulfur subunit: MKQ68_15920; succinate dehydrogenase cytochrome b subunit: MKQ68_15930.
(9) Fumarate <=> (S)-Malate. (S)-Malate <=> Fumarate + H2O (R01082, EC 4.2.1.2). Catalysed by fumarate hydratase, class II: fumC (MKQ68_24255).
(10) (S)-Malate <=> Oxaloacetate. (S)-Malate + NAD+ <=> Oxaloacetate + NADH + H+ (R00342, EC 1.1.1.37). Catalysed by malate dehydrogenase: mdh (MKQ68_01230). Alternatively: (S)-Malate + Quinone <=> Oxaloacetate + Hydroquinone (R00361, EC 1.1.5.4). Catalysed by malate dehydrogenase (quinone): MKQ68_03340.

[Tetrahydrofolate biosynthesis, GTP => THF (module M00126, complete in this genome)]
(1) GTP <=> Formamidopyrimidine nucleoside triphosphate. GTP + H2O <=> Formamidopyrimidine nucleoside triphosphate (R00428, EC 3.5.4.16). Catalysed by GTP cyclohydrolase IA: folE (MKQ68_00070).
(2) Formamidopyrimidine nucleoside triphosphate <=> 2,5-Diaminopyrimidine nucleoside triphosphate. Formamidopyrimidine nucleoside triphosphate + H2O <=> 2,5-Diaminopyrimidine nucleoside triphosphate + Formate (R05046, EC 3.5.4.16). Catalysed by GTP cyclohydrolase IA: folE.
(3) 2,5-Diaminopyrimidine nucleoside triphosphate <=> 2,5-Diamino-6-(5'-triphosphoryl-3',4'-trihydroxy-2'-oxopentyl)-amino-4-oxopyrimidine (R05048, EC 3.5.4.16). Catalysed by GTP cyclohydrolase IA: folE.
(4) 2,5-Diamino-6-(5'-triphosphoryl-3',4'-trihydroxy-2'-oxopentyl)-amino-4-oxopyrimidine <=> 7,8-Dihydroneopterin 3'-triphosphate. 7,8-Dihydroneopterin 3'-triphosphate + H2O <=> 2,5-Diamino-6-(5'-triphosphoryl-3',4'-trihydroxy-2'-oxopentyl)-amino-4-oxopyrimidine (R04639, EC 3.5.4.16). Catalysed by GTP cyclohydrolase IA: folE.
(5) 7,8-Dihydroneopterin 3'-triphosphate <=> Dihydroneopterin phosphate. Reaction R04638.
(6) Dihydroneopterin phosphate <=> 7,8-Dihydroneopterin. Reaction R04621.
Alternative to steps 5-6: 7,8-Dihydroneopterin 3'-triphosphate <=> 7,8-Dihydroneopterin. 7,8-Dihydroneopterin 3'-triphosphate + 3 H2O <=> 7,8-Dihydroneopterin + 3 Orthophosphate (R04620, EC 3.1.3.1). Catalysed by alkaline phosphatase: MKQ68_12300, MKQ68_14050.
(7) 7,8-Dihydroneopterin <=> 6-(Hydroxymethyl)-7,8-dihydropterin. 7,8-Dihydroneopterin <=> Glycolaldehyde + 6-(Hydroxymethyl)-7,8-dihydropterin (R03504, EC 4.1.2.25). Catalysed by 7,8-dihydroneopterin aldolase/epimerase/oxygenase: folB (MKQ68_03990).
(8) 6-(Hydroxymethyl)-7,8-dihydropterin <=> 6-Hydroxymethyl-7,8-dihydropterin diphosphate. ATP + 6-(Hydroxymethyl)-7,8-dihydropterin <=> AMP + 6-Hydroxymethyl-7,8-dihydropterin diphosphate (R03503, EC 2.7.6.3). Catalysed by 2-amino-4-hydroxy-6-hydroxymethyldihydropteridine diphosphokinase: folK (MKQ68_13150).
(9) From the product of step 7: 6-(Hydroxymethyl)-7,8-dihydropterin <=> Dihydropteroate. 6-(Hydroxymethyl)-7,8-dihydropterin + 4-Aminobenzoate <=> Dihydropteroate + H2O (R03066, EC 2.5.1.15). Catalysed by dihydropteroate synthase: folP (MKQ68_08575).
(10) From the product of step 8: 6-Hydroxymethyl-7,8-dihydropterin diphosphate <=> Dihydropteroate. 6-Hydroxymethyl-7,8-dihydropterin diphosphate + 4-Aminobenzoate <=> Diphosphate + Dihydropteroate (R03067, EC 2.5.1.15). Catalysed by dihydropteroate synthase: folP.
(11) Dihydropteroate <=> Dihydrofolate. ATP + Dihydropteroate + L-Glutamate <=> ADP + Orthophosphate + Dihydrofolate (R02237, EC 6.3.2.12, 6.3.2.17). Catalysed by dihydrofolate synthase / folylpolyglutamate synthase: MKQ68_06550.
(12) Dihydrofolate <=> Tetrahydrofolate. Tetrahydrofolate + NAD+ <=> Dihydrofolate + NADH + H+ (R00936, EC 1.5.1.3). Catalysed by dihydrofolate reductase: MKQ68_14745. Alternatively: Tetrahydrofolate + NADP+ <=> Dihydrofolate + NADPH + H+ (R00939, EC 1.5.1.3). Catalysed by dihydrofolate reductase: MKQ68_14745.

[Pentose phosphate pathway (Pentose phosphate cycle) (module M00004, complete in this genome)]
(1) beta-D-Glucose 6-phosphate <=> D-Glucono-1,5-lactone 6-phosphate. beta-D-Glucose 6-phosphate + NADP+ <=> D-Glucono-1,5-lactone 6-phosphate + NADPH + H+ (R02736, EC 1.1.1.363, 1.1.1.49). Catalysed by glucose-6-phosphate 1-dehydrogenase: zwf (MKQ68_17655). Alternatively: beta-D-Glucose 6-phosphate + NAD+ <=> D-Glucono-1,5-lactone 6-phosphate + NADH + H+ (R10907, EC 1.1.1.363). Catalysed by glucose-6-phosphate 1-dehydrogenase: zwf.
(2) D-Glucono-1,5-lactone 6-phosphate <=> 6-Phospho-D-gluconate. D-Glucono-1,5-lactone 6-phosphate + H2O <=> 6-Phospho-D-gluconate (R02035, EC 3.1.1.31). Catalysed by 6-phosphogluconolactonase: pgl (MKQ68_17650); 6-phosphogluconolactonase: MKQ68_13050.
(3) 6-Phospho-D-gluconate <=> D-Ribulose 5-phosphate. 6-Phospho-D-gluconate + NADP+ <=> D-Ribulose 5-phosphate + CO2 + NADPH + H+ (R01528, EC 1.1.1.44). Catalysed by 6-phosphogluconate dehydrogenase: gndA (MKQ68_17660). Alternatively: 6-Phospho-D-gluconate + NAD+ <=> D-Ribulose 5-phosphate + CO2 + NADH + H+ (R10221, EC 1.1.1.343). Catalysed by 6-phosphogluconate dehydrogenase: gndA.
(4) D-Ribulose 5-phosphate <=> D-Xylulose 5-phosphate (R01529, EC 5.1.3.1). Catalysed by ribulose-phosphate 3-epimerase: rpe (MKQ68_06450).
(5) From the product of step 3: D-Ribulose 5-phosphate <=> D-Ribose 5-phosphate. D-Ribose 5-phosphate <=> D-Ribulose 5-phosphate (R01056, EC 5.3.1.6). Catalysed by ribose 5-phosphate isomerase A: rpiA (MKQ68_14250); ribose 5-phosphate isomerase B: rpiB (MKQ68_20745).
(6) D-Ribose 5-phosphate + D-Xylulose 5-phosphate <=> Sedoheptulose 7-phosphate + D-Glyceraldehyde 3-phosphate. Sedoheptulose 7-phosphate + D-Glyceraldehyde 3-phosphate <=> D-Ribose 5-phosphate + D-Xylulose 5-phosphate (R01641, EC 2.2.1.1). Catalysed by transketolase: tkt (MKQ68_05550), MKQ68_23920, MKQ68_24470.
(7) Sedoheptulose 7-phosphate + D-Glyceraldehyde 3-phosphate <=> D-Erythrose 4-phosphate + D-Fructose 6-phosphate (R08575, EC 2.2.1.2). Catalysed by transaldolase: fsa (MKQ68_01330).
(8) D-Erythrose 4-phosphate + D-Xylulose 5-phosphate <=> D-Fructose 6-phosphate + D-Glyceraldehyde 3-phosphate. D-Fructose 6-phosphate + D-Glyceraldehyde 3-phosphate <=> D-Erythrose 4-phosphate + D-Xylulose 5-phosphate (R01067, EC 2.2.1.1). Catalysed by transketolase: tkt, MKQ68_23920, MKQ68_24470.
(9) D-Fructose 6-phosphate <=> alpha-D-Glucose 6-phosphate. alpha-D-Glucose 6-phosphate <=> D-Fructose 6-phosphate (R13199, EC 5.3.1.9). Catalysed by glucose-6-phosphate isomerase: pgi (MKQ68_08215).
(10) alpha-D-Glucose 6-phosphate <=> beta-D-Glucose 6-phosphate (R02739, EC 5.3.1.9). Catalysed by glucose-6-phosphate isomerase: pgi.

[Valine/isoleucine biosynthesis, pyruvate => valine / 2-oxobutanoate => isoleucine (module M00019, complete in this genome)]
(1) Pyruvate <=> (S)-2-Acetolactate. (S)-2-Acetolactate + CO2 <=> 2 Pyruvate (R00226, EC 2.2.1.6). Catalysed by acetolactate synthase I/II/III large subunit: ilvB (MKQ68_02300); acetolactate synthase I/III small subunit: ilvN (MKQ68_02305).
(2) (S)-2-Acetolactate <=> 3-Hydroxy-3-methyl-2-oxobutanoic acid (R05071, EC 1.1.1.86). Catalysed by ketol-acid reductoisomerase: ilvC (MKQ68_02310).
(3) 3-Hydroxy-3-methyl-2-oxobutanoic acid => (R)-2,3-Dihydroxy-3-methylbutanoate. (R)-2,3-Dihydroxy-3-methylbutanoate + NADP+ <=> 3-Hydroxy-3-methyl-2-oxobutanoic acid + NADPH + H+ (R04440, EC 1.1.1.86). Catalysed by ketol-acid reductoisomerase: ilvC.
Alternative to steps 2-3: (S)-2-Acetolactate => (R)-2,3-Dihydroxy-3-methylbutanoate. (R)-2,3-Dihydroxy-3-methylbutanoate + NADP+ <=> (S)-2-Acetolactate + NADPH + H+ (R04439, EC 1.1.1.86). Catalysed by ketol-acid reductoisomerase: ilvC.
(4) (R)-2,3-Dihydroxy-3-methylbutanoate <=> 3-Methyl-2-oxobutanoic acid. (R)-2,3-Dihydroxy-3-methylbutanoate <=> 3-Methyl-2-oxobutanoic acid + H2O (R04441, EC 4.2.1.9). Catalysed by dihydroxy-acid dehydratase: ilvD (MKQ68_02295).
(5) 3-Methyl-2-oxobutanoic acid <=> L-Valine. L-Valine + 2-Oxoglutarate <=> 3-Methyl-2-oxobutanoic acid + L-Glutamate (R01214, EC 2.6.1.42). Catalysed by branched-chain amino acid aminotransferase: MKQ68_00040, MKQ68_00945, MKQ68_02290.
(6) New starting compound: 2-Oxobutanoate <=> (S)-2-Aceto-2-hydroxybutanoate. Pyruvate + 2-Oxobutanoate <=> (S)-2-Aceto-2-hydroxybutanoate + CO2 (R08648, EC 2.2.1.6). Catalysed by acetolactate synthase I/II/III large subunit: ilvB; acetolactate synthase I/III small subunit: ilvN.
(7) (S)-2-Aceto-2-hydroxybutanoate <=> (R)-3-Hydroxy-3-methyl-2-oxopentanoate (R05069, EC 1.1.1.86). Catalysed by ketol-acid reductoisomerase: ilvC.
(8) (R)-3-Hydroxy-3-methyl-2-oxopentanoate => (R)-2,3-Dihydroxy-3-methylpentanoate. (R)-2,3-Dihydroxy-3-methylpentanoate + NADP+ <=> (R)-3-Hydroxy-3-methyl-2-oxopentanoate + NADPH + H+ (R05068, EC 1.1.1.86). Catalysed by ketol-acid reductoisomerase: ilvC.
(9) (R)-2,3-Dihydroxy-3-methylpentanoate <=> (S)-3-Methyl-2-oxopentanoic acid. (R)-2,3-Dihydroxy-3-methylpentanoate <=> (S)-3-Methyl-2-oxopentanoic acid + H2O (R05070, EC 4.2.1.9). Catalysed by dihydroxy-acid dehydratase: ilvD.
(10) (S)-3-Methyl-2-oxopentanoic acid <=> L-Isoleucine. L-Isoleucine + 2-Oxoglutarate <=> (S)-3-Methyl-2-oxopentanoic acid + L-Glutamate (R02199, EC 2.6.1.42). Catalysed by branched-chain amino acid aminotransferase: MKQ68_00040, MKQ68_00945, MKQ68_02290.

[De novo purine biosynthesis, PRPP + glutamine => IMP (module M00048, complete in this genome)]
(1) 5-Phospho-alpha-D-ribose 1-diphosphate + L-Glutamine <=> 5-Phosphoribosylamine. 5-Phosphoribosylamine + Diphosphate + L-Glutamate <=> L-Glutamine + 5-Phospho-alpha-D-ribose 1-diphosphate + H2O (R01072, EC 2.4.2.14). Catalysed by amidophosphoribosyltransferase: MKQ68_21765.
(2) 5-Phosphoribosylamine <=> 5'-Phosphoribosylglycinamide. ATP + 5-Phosphoribosylamine + Glycine <=> ADP + Orthophosphate + 5'-Phosphoribosylglycinamide (R04144, EC 6.3.4.13). Catalysed by phosphoribosylamine---glycine ligase: purD (MKQ68_24415).
(3) 5'-Phosphoribosylglycinamide <=> 5'-Phosphoribosyl-N-formylglycinamide. 10-Formyltetrahydrofolate + 5'-Phosphoribosylglycinamide <=> Tetrahydrofolate + 5'-Phosphoribosyl-N-formylglycinamide (R04325, EC 2.1.2.2). Catalysed by phosphoribosylglycinamide formyltransferase 1: purN (MKQ68_21080).
(4) 5'-Phosphoribosyl-N-formylglycinamide <=> 2-(Formamido)-N1-(5'-phosphoribosyl)acetamidine. ATP + 5'-Phosphoribosyl-N-formylglycinamide + L-Glutamine + H2O <=> ADP + Orthophosphate + 2-(Formamido)-N1-(5'-phosphoribosyl)acetamidine + L-Glutamate (R04463, EC 6.3.5.3). Catalysed by phosphoribosylformylglycinamidine synthase subunit PurS: purS (MKQ68_00225); phosphoribosylformylglycinamidine synthase subunit PurQ / glutaminase: purQ (MKQ68_24900); phosphoribosylformylglycinamidine synthase subunit PurL: purL (MKQ68_01270).
(5) 2-(Formamido)-N1-(5'-phosphoribosyl)acetamidine <=> Aminoimidazole ribotide. ATP + 2-(Formamido)-N1-(5'-phosphoribosyl)acetamidine <=> ADP + Orthophosphate + Aminoimidazole ribotide (R04208, EC 6.3.3.1). Catalysed by phosphoribosylformylglycinamidine cyclo-ligase: MKQ68_15870.
(6) Aminoimidazole ribotide <=> 5-Carboxyamino-1-(5-phospho-D-ribosyl)imidazole. ATP + Aminoimidazole ribotide + HCO3- <=> ADP + Orthophosphate + 5-Carboxyamino-1-(5-phospho-D-ribosyl)imidazole (R07404, EC 6.3.4.18). Catalysed by 5-(carboxyamino)imidazole ribonucleotide synthase: MKQ68_13620.
(7) 5-Carboxyamino-1-(5-phospho-D-ribosyl)imidazole <=> 1-(5-Phospho-D-ribosyl)-5-amino-4-imidazolecarboxylate (R07405, EC 5.4.99.18). Catalysed by 5-(carboxyamino)imidazole ribonucleotide mutase: purE (MKQ68_13615).
(8) 1-(5-Phospho-D-ribosyl)-5-amino-4-imidazolecarboxylate <=> 1-(5'-Phosphoribosyl)-5-amino-4-(N-succinocarboxamide)-imidazole. ATP + 1-(5-Phospho-D-ribosyl)-5-amino-4-imidazolecarboxylate + L-Aspartate <=> ADP + Orthophosphate + 1-(5'-Phosphoribosyl)-5-amino-4-(N-succinocarboxamide)-imidazole (R04591, EC 6.3.2.6). Catalysed by phosphoribosylaminoimidazole-succinocarboxamide synthase: MKQ68_08200.
(9) 1-(5'-Phosphoribosyl)-5-amino-4-(N-succinocarboxamide)-imidazole <=> 1-(5'-Phosphoribosyl)-5-amino-4-imidazolecarboxamide. 1-(5'-Phosphoribosyl)-5-amino-4-(N-succinocarboxamide)-imidazole <=> Fumarate + 1-(5'-Phosphoribosyl)-5-amino-4-imidazolecarboxamide (R04559, EC 4.3.2.2). Catalysed by adenylosuccinate lyase: purB (MKQ68_08365).
(10) 1-(5'-Phosphoribosyl)-5-amino-4-imidazolecarboxamide <=> 1-(5'-Phosphoribosyl)-5-formamido-4-imidazolecarboxamide. 10-Formyltetrahydrofolate + 1-(5'-Phosphoribosyl)-5-amino-4-imidazolecarboxamide <=> Tetrahydrofolate + 1-(5'-Phosphoribosyl)-5-formamido-4-imidazolecarboxamide (R04560, EC 2.1.2.3). Catalysed by phosphoribosylaminoimidazolecarboxamide formyltransferase / IMP cyclohydrolase: purH (MKQ68_23260).
(11) 1-(5'-Phosphoribosyl)-5-formamido-4-imidazolecarboxamide <=> IMP. IMP + H2O <=> 1-(5'-Phosphoribosyl)-5-formamido-4-imidazolecarboxamide (R01127, EC 3.5.4.10). Catalysed by phosphoribosylaminoimidazolecarboxamide formyltransferase / IMP cyclohydrolase: purH.

[Glycolysis (Embden-Meyerhof pathway), glucose => pyruvate (module M00001, complete in this genome)]
(1) alpha-D-Glucose <=> alpha-D-Glucose 6-phosphate. ATP + alpha-D-Glucose <=> ADP + alpha-D-Glucose 6-phosphate (R01786, EC 2.7.1.2). Catalysed by glucokinase: MKQ68_16065. Alternatively: Polyphosphate + alpha-D-Glucose <=> Polyphosphate + alpha-D-Glucose 6-phosphate (R02189, EC 2.7.1.63). Catalysed by polyphosphate glucokinase: MKQ68_05545.
(2) alpha-D-Glucose 6-phosphate <=> D-Fructose 6-phosphate. Reaction R13199 (pgi), as in step 9 of module M00004.
(3) D-Fructose 6-phosphate <=> D-Fructose 1,6-bisphosphate. ATP + D-Fructose 6-phosphate <=> ADP + D-Fructose 1,6-bisphosphate (R00756, EC 2.7.1.11). Catalysed by 6-phosphofructokinase 1: pfkA (MKQ68_14610).
(4) D-Fructose 1,6-bisphosphate <=> Glycerone phosphate + D-Glyceraldehyde 3-phosphate (R01068, EC 4.1.2.13). Catalysed by fructose-bisphosphate aldolase, class II: fbaA (MKQ68_09265).
(5) Glycerone phosphate <=> D-Glyceraldehyde 3-phosphate. D-Glyceraldehyde 3-phosphate <=> Glycerone phosphate (R01015, EC 5.3.1.1). Catalysed by triosephosphate isomerase (TIM): tpiA (MKQ68_04125).
(6) D-Glyceraldehyde 3-phosphate <=> 3-Phospho-D-glyceroyl phosphate. D-Glyceraldehyde 3-phosphate + Orthophosphate + NAD+ <=> 3-Phospho-D-glyceroyl phosphate + NADH + H+ (R01061, EC 1.2.1.12). Catalysed by glyceraldehyde 3-phosphate dehydrogenase (phosphorylating): gap (MKQ68_25380).
(7) 3-Phospho-D-glyceroyl phosphate <=> 3-Phospho-D-glycerate. ATP + 3-Phospho-D-glycerate <=> ADP + 3-Phospho-D-glyceroyl phosphate (R01512, EC 2.7.2.3). Catalysed by phosphoglycerate kinase: MKQ68_25385.
(8) 3-Phospho-D-glycerate <=> 2-Phospho-D-glycerate. 2-Phospho-D-glycerate <=> 3-Phospho-D-glycerate (R01518, EC 5.4.2.12). Catalysed by 2,3-bisphosphoglycerate-independent phosphoglycerate mutase: gpmI (MKQ68_23505).
(9) 2-Phospho-D-glycerate <=> Phosphoenolpyruvate. 2-Phospho-D-glycerate <=> Phosphoenolpyruvate + H2O (R00658, EC 4.2.1.11). Catalysed by enolase 1/2/3: eno (MKQ68_19635).
(10) Phosphoenolpyruvate <=> Pyruvate. ATP + Pyruvate <=> ADP + Phosphoenolpyruvate (R00200, EC 2.7.1.40). Catalysed by pyruvate kinase: pyk (MKQ68_14615).

[Histidine biosynthesis, PRPP => histidine (module M00026, complete in this genome)]
(1) 5-Phospho-alpha-D-ribose 1-diphosphate <=> 1-(5-Phospho-D-ribosyl)-ATP. 1-(5-Phospho-D-ribosyl)-ATP + Diphosphate <=> ATP + 5-Phospho-alpha-D-ribose 1-diphosphate (R01071, EC 2.4.2.17). Catalysed by ATP phosphoribosyltransferase: hisG (MKQ68_01825).
(2) 1-(5-Phospho-D-ribosyl)-ATP <=> Phosphoribosyl-AMP. 1-(5-Phospho-D-ribosyl)-ATP + H2O <=> Phosphoribosyl-AMP + Diphosphate (R04035, EC 3.6.1.31). Catalysed by phosphoribosyl-AMP cyclohydrolase / phosphoribosyl-ATP pyrophosphohydrolase: hisIE (MKQ68_01895).
(3) Phosphoribosyl-AMP <=> 5-(5-Phospho-D-ribosylaminoformimino)-1-(5-phosphoribosyl)-imidazole-4-carboxamide. Phosphoribosyl-AMP + H2O <=> 5-(5-Phospho-D-ribosylaminoformimino)-1-(5-phosphoribosyl)-imidazole-4-carboxamide (R04037, EC 3.5.4.19). Catalysed by phosphoribosyl-AMP cyclohydrolase / phosphoribosyl-ATP pyrophosphohydrolase: hisIE.
(4) 5-(5-Phospho-D-ribosylaminoformimino)-1-(5-phosphoribosyl)-imidazole-4-carboxamide <=> N-(5'-Phospho-D-1'-ribulosylformimino)-5-amino-1-(5''-phospho-D-ribosyl)-4-imidazolecarboxamide (R04640, EC 5.3.1.16). Catalysed by phosphoribosylformimino-5-aminoimidazole carboxamide ribotide isomerase: hisA (MKQ68_01885).
